Pathway: Propanoate metabolism - Salmonella enterica subsp. enterica serovar Typhimurium ST4/74
KEGG pathway seb00640
Organism: Salmonella enterica subsp. enterica serovar Typhimurium ST4/74 (Prokaryotes > Bacteria > Enterobacteria > Salmonella)
Projected from a reference pathway through KEGG orthologs, so not all of it need apply to this organism.
Class: Metabolism > Carbohydrate metabolism

## Reactions
  Propenoyl-CoA <=> 3-Hydroxypropionyl-CoA. 3-Hydroxypropionyl-CoA <=> Propenoyl-CoA + H2O (R03045, EC 4.2.1.17). Catalysed by 3-hydroxyacyl-CoA dehydrogenase / enoyl-CoA hydratase / 3-hydroxybutyryl-CoA epimerase: fadJ (STM474_2487); 3-hydroxyacyl-CoA dehydrogenase / enoyl-CoA hydratase / 3-hydroxybutyryl-CoA epimerase / enoyl-CoA isomerase: fadB (STM474_4161).
  3-Oxopropanoate => Acetyl-CoA. 3-Oxopropanoate + CoA + NAD+ <=> Acetyl-CoA + CO2 + NADH + H+ (R00705, EC 1.2.1.18, 1.2.1.27). Catalysed by malonate-semialdehyde dehydrogenase (acetylating) / methylmalonate-semialdehyde dehydrogenase: mmsA (STM474_4619).
  3-Oxopropanoate => Acetyl-CoA. 3-Oxopropanoate + CoA + NADP+ <=> Acetyl-CoA + CO2 + NADPH + H+ (R00706, EC 1.2.1.18). Catalysed by malonate-semialdehyde dehydrogenase (acetylating) / methylmalonate-semialdehyde dehydrogenase: mmsA.
  Oxaloacetate + Propanoyl-CoA <=> 2-Methylcitrate. 2-Methylcitrate + CoA <=> Propanoyl-CoA + Oxaloacetate + H2O (R00931, EC 2.3.3.5). Catalysed by 2-methylcitrate synthase: prpC (STM474_0384).
  2-Methylcitrate => (Z)-But-2-ene-1,2,3-tricarboxylate. 2-Methylcitrate <=> (Z)-But-2-ene-1,2,3-tricarboxylate + H2O (R04424, EC 4.2.1.79). Catalysed by 2-methylcitrate dehydratase: prpD (STM474_0385).
  (Z)-But-2-ene-1,2,3-tricarboxylate <=> (2S,3R)-3-Hydroxybutane-1,2,3-tricarboxylate. (2S,3R)-3-Hydroxybutane-1,2,3-tricarboxylate <=> (Z)-But-2-ene-1,2,3-tricarboxylate + H2O (R04425, EC 4.2.1.99). Catalysed by aconitate hydratase 2 / 2-methylisocitrate dehydratase: acnB (STM474_0167); aconitate hydratase A / 2-methylisocitrate dehydratase: acnA (STM474_1727).
  (2S,3R)-3-Hydroxybutane-1,2,3-tricarboxylate <=> Succinate. (2S,3R)-3-Hydroxybutane-1,2,3-tricarboxylate <=> Pyruvate + Succinate (R00409, EC 4.1.3.30). Catalysed by isocitrate/methylisocitrate lyase: aceA (STM474_4373); methylisocitrate lyase: prpB (STM474_0383).
  Propanoyl-CoA <=> Propionyladenylate. Propionyladenylate + CoA <=> AMP + Propanoyl-CoA (R00926, EC 6.2.1.1, 6.2.1.17). Catalysed by acetyl-CoA synthetase: acs (STM474_4471); propionyl-CoA synthetase: prpE (STM474_0386).
  Propionyladenylate <=> Propanoate. ATP + Propanoate <=> Diphosphate + Propionyladenylate (R01354, EC 6.2.1.1, 6.2.1.17). Catalysed by acetyl-CoA synthetase: acs; propionyl-CoA synthetase: prpE.
  Propanoyl phosphate <=> Propanoyl-CoA. Propanoyl-CoA + Orthophosphate <=> Propanoyl phosphate + CoA (R00921, EC 2.3.1.222, 2.3.1.8). Catalysed by phosphate acetyltransferase: pta (STM474_2435); phosphate propanoyltransferase: pduL (STM474_2132).
  2-Oxobutanoate <=> Propanoyl-CoA. 2-Oxobutanoate + CoA <=> Propanoyl-CoA + Formate (R06987, EC 2.3.1.54). Catalysed by formate C-acetyltransferase: pflB (STM474_0959), tdcE (STM474_3395).
  Enzyme N6-(dihydrolipoyl)lysine => Enzyme N6-(lipoyl)lysine. Enzyme N6-(dihydrolipoyl)lysine + NAD+ <=> Enzyme N6-(lipoyl)lysine + NADH + H+ (R07618, EC 1.8.1.4). Catalysed by dihydrolipoyl dehydrogenase: lpdA (STM474_0162).
  Propanoate <=> Propanoyl phosphate. ATP + Propanoate <=> ADP + Propanoyl phosphate (R01353, EC 2.7.2.1, 2.7.2.15). Catalysed by acetate kinase: ackA (STM474_2434); propionate kinase: tdcD (STM474_3396); propionate kinase: pduW (STM474_2142).
  Propenoyl-CoA => Propanoyl-CoA. Propanoyl-CoA + NADP+ <=> Propenoyl-CoA + NADPH + H+ (R00919, EC 1.3.1.-). Catalysed by acrylyl-CoA reductase (NADPH): yhdH (STM474_3538).
  beta-Alanine <=> 3-Oxopropanoate. beta-Alanine + 2-Oxoglutarate <=> 3-Oxopropanoate + L-Glutamate (R00908, EC 2.6.1.19). Catalysed by 4-aminobutyrate aminotransferase / (S)-3-amino-2-methylpropionate transaminase / 5-aminovalerate transaminase: gabT (STM474_2927).
  Acetyl-CoA => Malonyl-CoA. ATP + Acetyl-CoA + HCO3- <=> ADP + Orthophosphate + Malonyl-CoA (R00742, EC 6.4.1.2). Catalysed by acetyl-CoA carboxylase, biotin carboxylase subunit: STM474_3542; acetyl-CoA carboxylase carboxyl transferase subunit alpha: accA (STM474_0241); acetyl-CoA carboxylase carboxyl transferase subunit beta: accD (STM474_2465); acetyl-CoA carboxylase biotin carboxyl carrier protein: STM474_3541.
  (S)-Methylmalonate semialdehyde => Propanoyl-CoA. (S)-Methylmalonate semialdehyde + CoA + NAD+ <=> Propanoyl-CoA + CO2 + NADH + H+ (R00935, EC 1.2.1.27). Catalysed by malonate-semialdehyde dehydrogenase (acetylating) / methylmalonate-semialdehyde dehydrogenase: mmsA.
  Succinate <=> Succinyl-CoA. ATP + Succinate + CoA <=> ADP + Orthophosphate + Succinyl-CoA (R00405, EC 6.2.1.5). Catalysed by succinyl-CoA synthetase alpha subunit: sucD (STM474_0762); succinyl-CoA synthetase beta subunit: sucC (STM474_0761).
  Glycerone phosphate => Methylglyoxal. Glycerone phosphate <=> Methylglyoxal + Orthophosphate (R01016, EC 4.2.3.3). Catalysed by methylglyoxal synthase: mgsA (STM474_1068).
  Methylglyoxal => Hydroxyacetone. Methylglyoxal + NADPH + H+ <=> Hydroxyacetone + NADP+ (R02528, EC 1.1.1.-). Catalysed by NADP-dependent alcohol dehydrogenase: yqhD (STM474_3315).
  Hydroxyacetone => Propane-1,2-diol. Propane-1,2-diol + NAD+ <=> Hydroxyacetone + NADH + H+ (R10717, EC 1.1.1.6). Catalysed by glycerol dehydrogenase: gldA (STM474_3696), gldA (STM474_4293).
  Propane-1,2-diol <=> (S)-Lactaldehyde. Propane-1,2-diol + NAD+ <=> (S)-Lactaldehyde + NADH + H+ (R02257, EC 1.1.1.77). Catalysed by lactaldehyde reductase: fucO (STM474_3118).
  (S)-Lactaldehyde <=> Methylglyoxal. (S)-Lactaldehyde + NAD+ <=> Methylglyoxal + NADH + H+ (R10715, EC 1.1.1.6). Catalysed by glycerol dehydrogenase: gldA.
  Propane-1,2-diol => Propanal. Propane-1,2-diol <=> Propanal + H2O (R02376, EC 4.2.1.28). Catalysed by propanediol dehydratase large subunit: pduC (STM474_2125); propanediol dehydratase medium subunit: pduD (STM474_2126); propanediol dehydratase small subunit: pduE (STM474_2127).
  Propanal => Propane-1-ol. Propane-1-ol + NAD+ <=> Propanal + NADH + H+ (R02377, EC 1.1.1.202). Catalysed by 1-propanol dehydrogenase: pduQ (STM474_2137).
  Propanal => Propanoyl-CoA. Propanal + NAD+ + CoA <=> Propanoyl-CoA + NADH + H+ (R09097, EC 1.2.1.87). Catalysed by propionaldehyde dehydrogenase: pduP (STM474_2136).

## Compounds on the reference map, across all species
Acetyl-CoA; Oxaloacetate; Succinate; Thiamin diphosphate; Malonyl-CoA; Succinyl-CoA; beta-Alanine; Propanoyl-CoA; 2-Oxobutanoate; Glycerone phosphate; Propanoate; (S)-Lactate; 3-Oxopropanoate; (S)-Lactaldehyde; Propanal; Acrylic acid; Methylglyoxal; Propane-1,2-diol; (S)-Methylmalonyl-CoA; Propynoate; Lactoyl-CoA; Propenoyl-CoA; 3-Hydroxypropanoate; (R)-Methylmalonyl-CoA; Methylmalonate; 2-Methylcitrate; beta-Alanyl-CoA; Propanoyl phosphate; (Z)-But-2-ene-1,2,3-tricarboxylate; (2S,3R)-3-Hydroxybutane-1,2,3-tricarboxylate; Hydroxyacetone; 3-Hydroxypropionyl-CoA; Propane-1-ol; Propionyladenylate; 2-Hydroxybutanoic acid; 3-Oxopropionyl-CoA; (S)-Methylmalonate semialdehyde; Enzyme N6-(lipoyl)lysine; Enzyme N6-(dihydrolipoyl)lysine; 2-(alpha-Hydroxypropyl)thiamine diphosphate; Enzyme N6-(S-propyldihydrolipoyl)lysine; 2-Methyl-trans-aconitate

## Modules complete in this genome
  Methylcitrate cycle (M00982)

## Related pathways
  Glycolysis / Gluconeogenesis; Citrate cycle (TCA cycle); Glycine, serine and threonine metabolism; Cysteine and methionine metabolism; Valine, leucine and isoleucine degradation; beta-Alanine metabolism; Pyruvate metabolism; C5-Branched dibasic acid metabolism; Pantothenate and CoA biosynthesis
